Nicotinate and nicotinamide metabolism in Mycoplasma bovis (strain ATCC 25523 / PG45)
Subsystem of Path2Models BMID000000141271, a genome-scale metabolic model of Mycoplasma bovis (strain ATCC 25523 / PG45). It holds 10 reactions and 7 genes.
The model assigns no subsystems; reactions are grouped by the KEGG pathway of their KEGG reaction, so a group may be only a fragment of its pathway. Arrows are two-way because the pipeline did not curate directions.

1. Nicotinate D-ribonucleoside:orthophosphate ribosyltransferase, EC 2.4.2.1
   H(+) + nicotinate + alpha-D-ribose 1-phosphate(2-) <-> beta-D-ribosylnicotinate + phosphate  (intracellular)
   Genes: deoD [MBOVPG45_0302] or MBOVPG45_RS02525 [MBOVPG45_0508]

2. Nicotinate D-ribonucleotide:diphosphate phosphoribosyltransferase, EC 2.4.2.11
   H(+) + nicotinate + 5-phosphoribosyl diphosphate <-> diphosphate(3-) + nicotinate beta-D-ribonucleotide  (intracellular)
   Genes: MBOVPG45_RS01110 [MBOVPG45_0222]

3. ATP:nicotinamide-nucleotide adenylyltransferase, EC 2.7.7.1, 2.7.7.18
   H(+) + nicotinate beta-D-ribonucleotide + ATP <-> diphosphate(3-) + deamido-NAD(2-)  (intracellular)
   Genes: MBOVPG45_RS00410 [MBOVPG45_0084] or MetaCyc_GHDH_84_MONOMER

4. deamido-NAD+:ammonia ligase (AMP-forming), EC 6.3.1.5, 6.3.5.1
   H(+) + diphosphate(3-) + AMP + NAD(+) <-> NH4(+) + ATP + deamido-NAD(2-)  (intracellular)
   Genes: nadE [MBOVPG45_0754] or MetaCyc_GHDH_753_MONOMER

5. Deamido-NAD+:L-glutamine amido-ligase (AMP-forming), EC 6.3.1.5, 6.3.5.1
   H2O + ATP + deamido-NAD(2-) + L-glutamine zwitterion <-> H(+) + diphosphate(3-) + AMP + NAD(+) + L-glutamate  (intracellular)
   Genes: nadE [MBOVPG45_0754] or MetaCyc_GHDH_753_MONOMER

6. ATP:nicotinamide-nucleotide adenylyltransferase, EC 2.7.7.1, 2.7.7.18
   H(+) + ATP + beta-nicotinamide D-ribonucleotide <-> diphosphate(3-) + NAD(+)  (intracellular)
   Genes: MBOVPG45_RS00410 [MBOVPG45_0084]

7. Nicotinate-nucleotide:pyrophosphate phosphoribosyltransferase (carboxylating), EC 2.4.2.19
   2 H(+) + 5-phosphoribosyl diphosphate + quinolinate(2-) <-> diphosphate(3-) + CO(2) + nicotinate beta-D-ribonucleotide  (intracellular)

8. N-Ribosylnicotinamide:orthophosphate ribosyltransferase, EC 2.4.2.1
   H(+) + nicotinamide + alpha-D-ribose 1-phosphate(2-) <-> beta-nicotinamide D-riboside + phosphate  (intracellular)
   Genes: deoD [MBOVPG45_0302] or MBOVPG45_RS02525 [MBOVPG45_0508]

9. L-aspartate:oxygen oxidoreductase, EC 1.4.3.16
   H(+) + hydrogen peroxide + Iminoaspartate <-> dioxygen + L-aspartate(1-)  (intracellular)

10. glycerone phosphate:iminosuccinate alkyltransferase (cyclizing), EC 2.5.1.72
   Iminoaspartate + glycerone phosphate <-> 2 H2O + quinolinate(2-) + phosphate  (intracellular)

Genes: deoD, MBOVPG45_RS02525, MBOVPG45_RS00410, MetaCyc_GHDH_84_MONOMER, nadE, MetaCyc_GHDH_753_MONOMER, MBOVPG45_RS01110